Purine metabolism - Rhodovulum sp. HP10
KEGG pathway rhov00230
Organism: Rhodovulum sp. HP10 (Prokaryotes > Bacteria > Alphaproteobacteria > Rhodovulum)
Derived from the reference map by orthology, which does not show that the pathway is active here.
Class: Metabolism > Nucleotide metabolism

De novo purine biosynthesis, PRPP + glutamine => IMP (module M00048, complete in this genome):
1) 5-Phospho-alpha-D-ribose 1-diphosphate + L-Glutamine => 5-Phosphoribosylamine. 5-Phosphoribosylamine + Diphosphate + L-Glutamate <=> L-Glutamine + 5-Phospho-alpha-D-ribose 1-diphosphate + H2O (R01072, EC 2.4.2.14). Catalysed by amidophosphoribosyltransferase: purF (ACK8CO_03475).
2) 5-Phosphoribosylamine => 5'-Phosphoribosylglycinamide. ATP + 5-Phosphoribosylamine + Glycine <=> ADP + Orthophosphate + 5'-Phosphoribosylglycinamide (R04144, EC 6.3.4.13). Catalysed by phosphoribosylamine---glycine ligase: purD (ACK8CO_05705).
3) 5'-Phosphoribosylglycinamide => 5'-Phosphoribosyl-N-formylglycinamide. 10-Formyltetrahydrofolate + 5'-Phosphoribosylglycinamide <=> Tetrahydrofolate + 5'-Phosphoribosyl-N-formylglycinamide (R04325, EC 2.1.2.2). Catalysed by phosphoribosylglycinamide formyltransferase 1: purN (ACK8CO_18790).
4) 5'-Phosphoribosyl-N-formylglycinamide => 2-(Formamido)-N1-(5'-phosphoribosyl)acetamidine. ATP + 5'-Phosphoribosyl-N-formylglycinamide + L-Glutamine + H2O <=> ADP + Orthophosphate + 2-(Formamido)-N1-(5'-phosphoribosyl)acetamidine + L-Glutamate (R04463, EC 6.3.5.3). Catalysed by phosphoribosylformylglycinamidine synthase subunit PurS: purS (ACK8CO_02520); phosphoribosylformylglycinamidine synthase subunit PurQ / glutaminase: purQ (ACK8CO_02510); phosphoribosylformylglycinamidine synthase subunit PurL: purL (ACK8CO_02170).
5) 2-(Formamido)-N1-(5'-phosphoribosyl)acetamidine => Aminoimidazole ribotide. ATP + 2-(Formamido)-N1-(5'-phosphoribosyl)acetamidine <=> ADP + Orthophosphate + Aminoimidazole ribotide (R04208, EC 6.3.3.1). Catalysed by phosphoribosylformylglycinamidine cyclo-ligase: purM (ACK8CO_18785).
6) Aminoimidazole ribotide => 5-Carboxyamino-1-(5-phospho-D-ribosyl)imidazole. ATP + Aminoimidazole ribotide + HCO3- <=> ADP + Orthophosphate + 5-Carboxyamino-1-(5-phospho-D-ribosyl)imidazole (R07404, EC 6.3.4.18). Catalysed by 5-(carboxyamino)imidazole ribonucleotide synthase: ACK8CO_13630.
7) 5-Carboxyamino-1-(5-phospho-D-ribosyl)imidazole <=> 1-(5-Phospho-D-ribosyl)-5-amino-4-imidazolecarboxylate (R07405, EC 5.4.99.18). Catalysed by 5-(carboxyamino)imidazole ribonucleotide mutase: purE (ACK8CO_13625).
8) 1-(5-Phospho-D-ribosyl)-5-amino-4-imidazolecarboxylate <=> 1-(5'-Phosphoribosyl)-5-amino-4-(N-succinocarboxamide)-imidazole. ATP + 1-(5-Phospho-D-ribosyl)-5-amino-4-imidazolecarboxylate + L-Aspartate <=> ADP + Orthophosphate + 1-(5'-Phosphoribosyl)-5-amino-4-(N-succinocarboxamide)-imidazole (R04591, EC 6.3.2.6). Catalysed by phosphoribosylaminoimidazole-succinocarboxamide synthase: purC (ACK8CO_02525).
9) 1-(5'-Phosphoribosyl)-5-amino-4-(N-succinocarboxamide)-imidazole <=> 1-(5'-Phosphoribosyl)-5-amino-4-imidazolecarboxamide. 1-(5'-Phosphoribosyl)-5-amino-4-(N-succinocarboxamide)-imidazole <=> Fumarate + 1-(5'-Phosphoribosyl)-5-amino-4-imidazolecarboxamide (R04559, EC 4.3.2.2). Catalysed by adenylosuccinate lyase: purB (ACK8CO_03985).
10) 1-(5'-Phosphoribosyl)-5-amino-4-imidazolecarboxamide => 1-(5'-Phosphoribosyl)-5-formamido-4-imidazolecarboxamide. 10-Formyltetrahydrofolate + 1-(5'-Phosphoribosyl)-5-amino-4-imidazolecarboxamide <=> Tetrahydrofolate + 1-(5'-Phosphoribosyl)-5-formamido-4-imidazolecarboxamide (R04560, EC 2.1.2.3). Catalysed by phosphoribosylaminoimidazolecarboxamide formyltransferase / IMP cyclohydrolase: purH (ACK8CO_08205).
11) 1-(5'-Phosphoribosyl)-5-formamido-4-imidazolecarboxamide <=> IMP. IMP + H2O <=> 1-(5'-Phosphoribosyl)-5-formamido-4-imidazolecarboxamide (R01127, EC 3.5.4.10). Catalysed by phosphoribosylaminoimidazolecarboxamide formyltransferase / IMP cyclohydrolase: purH.

Adenine ribonucleotide degradation, AMP => Urate (module M00958, complete in this genome):
1) AMP => IMP. Reaction R00181. No gene is listed for this step.
2) IMP => Inosine. IMP + H2O <=> Inosine + Orthophosphate (R01126, EC 3.1.3.5). Catalysed by 5'/3'-nucleotidase: surE (ACK8CO_03485); 5'-nucleotidase / UDP-sugar diphosphatase: ACK8CO_17920.
3) From the substrate of step 1: AMP => Adenosine. AMP + H2O <=> Adenosine + Orthophosphate (R00183, EC 3.1.3.5). Catalysed by 5'/3'-nucleotidase: surE; 5'-nucleotidase / UDP-sugar diphosphatase: ACK8CO_17920.
4) Adenosine => Inosine. Adenosine + H2O <=> Inosine + Ammonia (R01560, EC 3.5.4.4). Catalysed by adenosine deaminase: ACK8CO_16070; purine-nucleoside/S-methyl-5'-thioadenosine phosphorylase / adenosine deaminase: pgeF (ACK8CO_03685).
5) Inosine <=> Hypoxanthine. Inosine + Orthophosphate <=> Hypoxanthine + alpha-D-Ribose 1-phosphate (R01863, EC 2.4.2.1). Catalysed by purine-nucleoside phosphorylase: deoD (ACK8CO_05070); purine-nucleoside/S-methyl-5'-thioadenosine phosphorylase / adenosine deaminase: pgeF.
6) Hypoxanthine => Xanthine. Hypoxanthine + NAD+ + H2O <=> Xanthine + NADH + H+ (R01768, EC 1.17.1.4). Catalysed by xanthine dehydrogenase small subunit: xdhA (ACK8CO_06360); xanthine dehydrogenase large subunit: xdhB (ACK8CO_06365).
7) Xanthine => Urate. Xanthine + NAD+ + H2O <=> Urate + NADH + H+ (R02103, EC 1.17.1.4). Catalysed by xanthine dehydrogenase small subunit: xdhA; xanthine dehydrogenase large subunit: xdhB.

Guanine ribonucleotide biosynthesis, IMP => GDP,GTP (module M00050, complete in this genome):
1) IMP => Xanthosine 5'-phosphate. IMP + NAD+ + H2O <=> Xanthosine 5'-phosphate + NADH + H+ (R01130, EC 1.1.1.205). Catalysed by IMP dehydrogenase: guaB (ACK8CO_00580).
2) Xanthosine 5'-phosphate => GMP. ATP + Xanthosine 5'-phosphate + Ammonia <=> AMP + Diphosphate + GMP (R01230, EC 6.3.5.2). Catalysed by GMP synthase (glutamine-hydrolysing): guaA (ACK8CO_18960). Alternatively: ATP + Xanthosine 5'-phosphate + L-Glutamine + H2O <=> AMP + Diphosphate + GMP + L-Glutamate (R01231, EC 6.3.5.2). Catalysed by GMP synthase (glutamine-hydrolysing): guaA.
3) GMP <=> GDP. ATP + GMP <=> ADP + GDP (R00332, EC 2.7.4.8). Catalysed by guanylate kinase: gmk (ACK8CO_00260).
4) GDP <=> GTP. ATP + GDP <=> ADP + GTP (R00330, EC 2.7.4.6). Catalysed by nucleoside-diphosphate kinase: ndk (ACK8CO_17270).

Adenine ribonucleotide biosynthesis, IMP => ADP,ATP (module M00049, complete in this genome):
1) IMP => N6-(1,2-Dicarboxyethyl)-AMP. GTP + IMP + L-Aspartate <=> GDP + Orthophosphate + N6-(1,2-Dicarboxyethyl)-AMP (R01135, EC 6.3.4.4). Catalysed by adenylosuccinate synthase: ACK8CO_12925.
2) N6-(1,2-Dicarboxyethyl)-AMP => AMP. N6-(1,2-Dicarboxyethyl)-AMP <=> Fumarate + AMP (R01083, EC 4.3.2.2). Catalysed by adenylosuccinate lyase: purB.
3) AMP <=> ADP. ATP + AMP <=> 2 ADP (R00127, EC 2.7.4.3). Catalysed by adenylate kinase: ACK8CO_12415.
4) ADP <=> ATP. ATP + NDP <=> ADP + Nucleoside triphosphate (R00331, EC 2.7.4.6). Catalysed by nucleoside-diphosphate kinase: ndk.

Deoxyribonucleotide biosynthesis, ADP/GDP/CDP/UDP => dATP/dGTP/dCTP/dUTP (module M00053, partly present):
1) ADP => dADP. dADP + Thioredoxin disulfide + H2O <=> Thioredoxin + ADP (R02017, EC 1.17.4.1). Catalysed by ribonucleoside-diphosphate reductase alpha chain: ACK8CO_06310, ACK8CO_17365.
2) dADP <=> dATP. ATP + dADP <=> ADP + dATP (R01137, EC 2.7.4.6). Catalysed by nucleoside-diphosphate kinase: ndk.
3) New starting compound: GDP => dGDP. dGDP + Thioredoxin disulfide + H2O <=> GDP + Thioredoxin (R02019, EC 1.17.4.1). Catalysed by ribonucleoside-diphosphate reductase alpha chain: ACK8CO_06310, ACK8CO_17365.
4) dGDP <=> dGTP. ATP + dGDP <=> ADP + dGTP (R01857, EC 2.7.4.6). Catalysed by nucleoside-diphosphate kinase: ndk.
5) New starting compound: CDP => dCDP. dCDP + Thioredoxin disulfide + H2O <=> Thioredoxin + CDP (R02024, EC 1.17.4.1). Catalysed by ribonucleoside-diphosphate reductase alpha chain: ACK8CO_06310, ACK8CO_17365.
6) dCDP => dCTP. ATP + dCDP <=> ADP + dCTP (R02326, EC 2.7.4.6). Catalysed by nucleoside-diphosphate kinase: ndk.
7) New starting compound: UDP => dUDP. dUDP + Thioredoxin disulfide + H2O <=> Thioredoxin + UDP (R02018, EC 1.17.4.1). Catalysed by ribonucleoside-diphosphate reductase alpha chain: ACK8CO_06310, ACK8CO_17365.
8) dUDP => dUTP. ATP + dUDP <=> ADP + dUTP (R02331, EC 2.7.4.6). Catalysed by nucleoside-diphosphate kinase: ndk.

Guanine ribonucleotide degradation, GMP => Urate (module M00959, partly present):
1) GMP => Guanosine. GMP + H2O <=> Guanosine + Orthophosphate (R01227, EC 3.1.3.5). Catalysed by 5'/3'-nucleotidase: surE; 5'-nucleotidase / UDP-sugar diphosphatase: ACK8CO_17920.
2) Guanosine <=> Guanine. Guanosine + Orthophosphate <=> Guanine + alpha-D-Ribose 1-phosphate (R02147, EC 2.4.2.1). Catalysed by purine-nucleoside phosphorylase: deoD; purine-nucleoside/S-methyl-5'-thioadenosine phosphorylase / adenosine deaminase: pgeF.
3) Guanine => Xanthine. Reaction R01676. No gene is listed for this step.
4) Xanthine => Urate. Reaction R02103 (xdhA, xdhB), as in step 7 of module M00958.

Further reactions:
5-Hydroxyisourate => 5-Hydroxy-2-oxo-4-ureido-2,5-dihydro-1H-imidazole-5-carboxylate. 5-Hydroxyisourate + H2O <=> 5-Hydroxy-2-oxo-4-ureido-2,5-dihydro-1H-imidazole-5-carboxylate (R06601, EC 3.5.2.17). Catalysed by 5-hydroxyisourate hydrolase: uraH (ACK8CO_01580).
(S)-Allantoin <=> Allantoate. (S)-Allantoin + H2O <=> Allantoate (R02425, EC 3.5.2.5). Catalysed by allantoinase: puuE (ACK8CO_01575).
D-Ribose 5-phosphate => 5-Phospho-alpha-D-ribose 1-diphosphate. ATP + D-Ribose 5-phosphate <=> AMP + 5-Phospho-alpha-D-ribose 1-diphosphate (R01049, EC 2.7.6.1). Catalysed by ribose-phosphate pyrophosphokinase: ACK8CO_06755.
1-(5'-Phosphoribosyl)-5-amino-4-imidazolecarboxamide <=> 5-Amino-4-imidazolecarboxyamide. 1-(5'-Phosphoribosyl)-5-amino-4-imidazolecarboxamide + Diphosphate <=> 5-Amino-4-imidazolecarboxyamide + 5-Phospho-alpha-D-ribose 1-diphosphate (R04378, EC 2.4.2.7). Catalysed by adenine phosphoribosyltransferase: ACK8CO_01145.
AMP => Adenine. AMP + H2O <=> Adenine + D-Ribose 5-phosphate (R00182, EC 3.2.2.4). Catalysed by AMP nucleosidase: ACK8CO_08985.
Adenine => Hypoxanthine. Adenine + H2O <=> Hypoxanthine + Ammonia (R01244, EC 3.5.4.2). Catalysed by adenine deaminase: ade (ACK8CO_01455).
Hypoxanthine => IMP. IMP + Diphosphate <=> Hypoxanthine + 5-Phospho-alpha-D-ribose 1-diphosphate (R01132, EC 2.4.2.8). Catalysed by hypoxanthine phosphoribosyltransferase: hpt (ACK8CO_18815).
Adenine <=> Deoxyadenosine. Deoxyadenosine + Orthophosphate <=> Adenine + 2-Deoxy-D-ribose 1-phosphate (R02557, EC 2.4.2.1). Catalysed by purine-nucleoside phosphorylase: deoD.
dAMP <=> dADP. ATP + dAMP <=> ADP + dADP (R01547, EC 2.7.4.3). Catalysed by adenylate kinase: ACK8CO_12415.
dAMP <=> Deoxyadenosine. dAMP + H2O <=> Deoxyadenosine + Orthophosphate (R02088, EC 3.1.3.5, 3.1.3.89). Catalysed by 5'/3'-nucleotidase: surE; 5'-nucleotidase: ACK8CO_09530; 5'-nucleotidase / UDP-sugar diphosphatase: ACK8CO_17920.
Deoxyadenosine => Deoxyinosine. Deoxyadenosine + H2O <=> Deoxyinosine + Ammonia (R02556, EC 3.5.4.4). Catalysed by adenosine deaminase: ACK8CO_16070.
Deoxyinosine <=> Hypoxanthine. Deoxyinosine + Orthophosphate <=> Hypoxanthine + 2-Deoxy-D-ribose 1-phosphate (R02748, EC 2.4.2.1). Catalysed by purine-nucleoside phosphorylase: deoD.
AMP <=> Adenine. AMP + Diphosphate <=> Adenine + 5-Phospho-alpha-D-ribose 1-diphosphate (R00190, EC 2.4.2.7). Catalysed by adenine phosphoribosyltransferase: ACK8CO_01145.
Adenosine <=> Adenine. Adenosine + Orthophosphate <=> Adenine + alpha-D-Ribose 1-phosphate (R01561, EC 2.4.2.1). Catalysed by purine-nucleoside phosphorylase: deoD; purine-nucleoside/S-methyl-5'-thioadenosine phosphorylase / adenosine deaminase: pgeF.
Xanthine => Xanthosine 5'-phosphate. Xanthosine 5'-phosphate + Diphosphate <=> Xanthine + 5-Phospho-alpha-D-ribose 1-diphosphate (R02142, EC 2.4.2.22, 2.4.2.8). Catalysed by hypoxanthine phosphoribosyltransferase: hpt; xanthine phosphoribosyltransferase: gpt (ACK8CO_17330).
Xanthosine 5'-phosphate => Xanthosine. Xanthosine 5'-phosphate + H2O <=> Xanthosine + Orthophosphate (R02719, EC 3.1.3.5). Catalysed by 5'/3'-nucleotidase: surE; 5'-nucleotidase / UDP-sugar diphosphatase: ACK8CO_17920.
Xanthosine <=> Xanthine. Xanthosine + Orthophosphate <=> Xanthine + alpha-D-Ribose 1-phosphate (R02297, EC 2.4.2.1). Catalysed by purine-nucleoside phosphorylase: deoD.
(S)-Allantoin <=> (R)(-)-Allantoin (R03925, EC 5.1.99.3). Catalysed by allantoin racemase: ACK8CO_04510, ACK8CO_13230.
(S)-Ureidoglycine => (S)-Ureidoglycolate. (S)-Ureidoglycine + H2O <=> (S)-Ureidoglycolate + Ammonia (R05554, EC 3.5.3.26). Catalysed by (S)-ureidoglycine aminohydrolase: ACK8CO_01570.
(S)-Ureidoglycolate <=> Urea + Glyoxylate. (S)-Ureidoglycolate <=> Glyoxylate + Urea (R00776, EC 4.3.2.3). Catalysed by ureidoglycolate lyase: ACK8CO_01565.
Urea => HCO3- + Ammonia. Urea + 2 H2O <=> HCO3- + 2 Ammonia (R13420, EC 3.5.1.5). Catalysed by urease subunit alpha: ureC (ACK8CO_17700); urease subunit beta: ACK8CO_17685; urease subunit gamma: ACK8CO_17680.
ATP => AMP. ATP + H2O <=> AMP + Diphosphate (R00087, EC 3.6.1.9). Catalysed by nucleoside triphosphate diphosphatase: mazG (ACK8CO_17170).
Guanine => GMP. GMP + Diphosphate <=> Guanine + 5-Phospho-alpha-D-ribose 1-diphosphate (R01229, EC 2.4.2.22, 2.4.2.8). Catalysed by hypoxanthine phosphoribosyltransferase: hpt; xanthine phosphoribosyltransferase: gpt.
dGTP => dGMP. dGTP + H2O <=> dGMP + Diphosphate (R01855, EC 3.6.1.-). Catalysed by XTP/dITP diphosphohydrolase: rdgB (ACK8CO_09355).
dGMP <=> Deoxyguanosine. dGMP + H2O <=> Deoxyguanosine + Orthophosphate (R01968, EC 3.1.3.5, 3.1.3.89). Catalysed by 5'/3'-nucleotidase: surE; 5'-nucleotidase: ACK8CO_09530; 5'-nucleotidase / UDP-sugar diphosphatase: ACK8CO_17920.
dGMP <=> dGDP. ATP + dGMP <=> ADP + dGDP (R02090, EC 2.7.4.8). Catalysed by guanylate kinase: gmk.
N6-Succino-2-amino-2'-deoxyadenylate => dZMP. N6-Succino-2-amino-2'-deoxyadenylate <=> dZMP + Fumarate (R12851, EC 4.3.2.2). Catalysed by adenylosuccinate lyase: purB.
dZMP => dZDP. dZMP + ATP <=> dZDP + ADP (R12852, EC 2.7.4.8). Catalysed by guanylate kinase: gmk.
dZDP => dZTP. dZDP + ATP <=> dZTP + ADP (R12853, EC 2.7.4.6). Catalysed by nucleoside-diphosphate kinase: ndk.
Deoxyguanosine <=> Guanine. Deoxyguanosine + Orthophosphate <=> Guanine + 2-Deoxy-D-ribose 1-phosphate (R01969, EC 2.4.2.1). Catalysed by purine-nucleoside phosphorylase: deoD.
dGTP => Deoxyguanosine. dGTP + H2O <=> Deoxyguanosine + Triphosphate (R01856, EC 3.1.5.1). Catalysed by dGTPase: dgt (ACK8CO_04485), ACK8CO_18250.
GTP => GMP. GTP + H2O <=> GMP + Diphosphate (R00426, EC 3.6.1.9). Catalysed by nucleoside triphosphate diphosphatase: mazG.
GTP => Guanosine 3'-diphosphate 5'-triphosphate. ATP + GTP <=> AMP + Guanosine 3'-diphosphate 5'-triphosphate (R00429, EC 2.7.6.5). Catalysed by GTP diphosphokinase / guanosine-3',5'-bis(diphosphate) 3'-diphosphatase: ACK8CO_08435.
Guanosine 3'-diphosphate 5'-triphosphate <=> Guanosine 3',5'-bis(diphosphate). Guanosine 3'-diphosphate 5'-triphosphate + H2O <=> Guanosine 3',5'-bis(diphosphate) + Orthophosphate (R03409, EC 3.6.1.11, 3.6.1.40). Catalysed by exopolyphosphatase / guanosine-5'-triphosphate,3'-diphosphate pyrophosphatase: ACK8CO_00810, ACK8CO_02410.
Guanosine 3',5'-bis(diphosphate) <=> GDP. Guanosine 3',5'-bis(diphosphate) + H2O <=> GDP + Diphosphate (R00336, EC 3.1.7.2). Catalysed by GTP diphosphokinase / guanosine-3',5'-bis(diphosphate) 3'-diphosphatase: ACK8CO_08435.
IDP <=> ITP. ATP + IDP <=> ADP + ITP (R00722, EC 2.7.4.6). Catalysed by nucleoside-diphosphate kinase: ndk.
ITP => IMP. ITP + H2O <=> IMP + Diphosphate (R00720, EC 3.6.1.66). Catalysed by XTP/dITP diphosphohydrolase: rdgB; nucleoside triphosphate diphosphatase: mazG.
alpha-D-Ribose 1-phosphate <=> D-Ribose 5-phosphate (R01057, EC 5.4.2.2, 5.4.2.7). Catalysed by phosphoglucomutase: ACK8CO_14055; phosphopentomutase: ACK8CO_16065.
XTP => Xanthosine 5'-phosphate. XTP + H2O <=> Xanthosine 5'-phosphate + Diphosphate (R02720, EC 3.6.1.66). Catalysed by XTP/dITP diphosphohydrolase: rdgB.
dIDP <=> dITP. ATP + dIDP <=> ADP + dITP (R03530, EC 2.7.4.6). Catalysed by nucleoside-diphosphate kinase: ndk.
dITP => 2'-Deoxyinosine 5'-phosphate. dITP + H2O <=> 2'-Deoxyinosine 5'-phosphate + Diphosphate (R03531, EC 3.6.1.66). Catalysed by XTP/dITP diphosphohydrolase: rdgB.
2',3'-Cyclic AMP => 3'-AMP. 2',3'-Cyclic AMP + H2O <=> 3'-AMP (R03537, EC 3.1.4.16). Catalysed by 2',3'-cyclic-nucleotide 2'-phosphodiesterase / 3'-nucleotidase: ACK8CO_07120; 2',3'-cyclic-nucleotide 2'-phosphodiesterase: ACK8CO_14390.
3'-AMP => Adenosine. 3'-AMP + H2O <=> Adenosine + Orthophosphate (R01562, EC 3.1.3.6). Catalysed by 2',3'-cyclic-nucleotide 2'-phosphodiesterase / 3'-nucleotidase: ACK8CO_07120; 5'/3'-nucleotidase: surE.
2',3'-Cyclic GMP => Guanosine 3'-phosphate. 2',3'-Cyclic GMP + H2O <=> Guanosine 3'-phosphate (R05135, EC 3.1.4.16). Catalysed by 2',3'-cyclic-nucleotide 2'-phosphodiesterase / 3'-nucleotidase: ACK8CO_07120; 2',3'-cyclic-nucleotide 2'-phosphodiesterase: ACK8CO_14390.
Guanosine 3'-phosphate => Guanosine. Guanosine 3'-phosphate + H2O <=> Guanosine + Orthophosphate (R02148, EC 3.1.3.6). Catalysed by 2',3'-cyclic-nucleotide 2'-phosphodiesterase / 3'-nucleotidase: ACK8CO_07120; 5'/3'-nucleotidase: surE.
Sulfate => Adenylyl sulfate. ATP + Sulfate <=> Diphosphate + Adenylyl sulfate (R00529, EC 2.7.7.4). Catalysed by sulfate adenylyltransferase: ACK8CO_06730.

Modules complete in this genome:
De novo purine biosynthesis, PRPP + glutamine => IMP (M00048)
Adenine ribonucleotide biosynthesis, IMP => ADP,ATP (M00049)
Guanine ribonucleotide biosynthesis, IMP => GDP,GTP (M00050)
PRPP biosynthesis, ribose-5P => PRPP (M00005)
Adenine ribonucleotide degradation, AMP => Urate (M00958)
